One subsystem of 1121114.32.PATRIC.KEGGprot.bhi (csbl/cdifficile_diet_interactions), a genome-scale metabolic model of an organism or community that the file does not name: 12 reactions and 17 genes.
The model file names no subsystems; reactions are grouped by the subsystem or pathway that their identifiers have in BiGG, VMH, KEGG or MetaCyc, so a group may be only a fragment of its pathway.
Identifiers like spoa:EQM13_03920 are KEGG genes, often of other species, which seem to stand in for this genome's matching genes.

1. 5-fluorouridine:phosphate alpha-D-ribosyltransferase, EC 2.4.2.3
   Ribose 1-phosphate + 5-FU => 5-Fluorouridine + Phosphate  (cytosol)
   Genes: spoa:EQM13_03920 or bpro:PMF13cell1_03274 or bpro:PMF13cell1_05101

2. ATP:5-fluorouridine 5'-phosphotransferase, EC 2.7.1.48
   ATP + 5-Fluorouridine <=> 5-Fluorouridine monophosphate + ADP + H+  (cytosol)
   Genes: bpro:PMF13cell1_04412 or bpro:PMF13cell1_05434

3. 5'-deoxy-5-fluorocytidine aminohydrolase, EC 3.5.4.5
   5'-Deoxy-5-fluorocytidine + H2O + H+ <=> Doxifluridine + NH3  (cytosol)
   Genes: dau:Daud_2046 or bpro:PMF13cell1_05094

4. acetyl-CoA:acetylhydrazine N-acetyltransferase, EC 2.3.1.5
   Acetylhydrazine + Acetyl-CoA => Diacetylhydrazine + CoA  (cytosol)
   Genes: pow:IJ21_44790

5. acetyl-CoA: isoniazid N-acetyltransferase, EC 2.3.1.5
   Isoniazid + Acetyl-CoA => N-Acetylisoniazid + CoA  (cytosol)
   Genes: pow:IJ21_44790

6. 6-Methylthiopurine 5'-Monophosphate Ribonucleotide:Diphosphate Phospho-D-Ribosyltransferase, EC 2.4.2.8
   6-Methylmercaptopurine + PRPP <=> 6-Methylthioinosine-5'-monophosphate + PPi + H+  (cytosol)
   Genes: bpro:PMF13cell1_02492

7. 6-Thioinosine 5'-Monophosphate:Diphosphate Phospho-D-Ribosyltransferase, EC 2.4.2.8
   Mercaptopurine + PRPP <=> 6-Thioinosine 5'-monophosphate + PPi + H+  (cytosol)
   Genes: bpro:PMF13cell1_02492

8. 6-thioinosine 5'-monophosphate:NAD+ oxidoreductase, EC 1.1.1.205
   6-Thioinosine 5'-monophosphate + H2O + NAD <=> 6-Thioxanthine 5'-monophosphate + NADH + H+  (cytosol)
   Genes: mka:MK1600 or bpro:PMF13cell1_02097 or bpro:PMF13cell1_04602

9. 6-Thioxanthine 5'-Monophosphate:L-Glutamine Amido-Ligase (Amp-Forming), EC 6.3.5.2
   H2O + ATP + L-Glutamine + 6-Thioxanthine 5'-monophosphate <=> 6-Thioguanosine monophosphate + PPi + AMP + L-Glutamate + 3 H+  (cytosol)
   Genes: bpro:PMF13cell1_01017 or chv:CHELV3228_0390 or bpro:PMF13cell1_01020

10. 6-Thioguanosine Monophosphate:Diphosphate Phospho-D-Ribosyltransferase, EC 2.4.2.8
   Thioguanine + PRPP <=> PPi + H+ + 6-Thioguanosine monophosphate  (cytosol)
   Genes: bpro:PMF13cell1_02492

11. SN38 glucuronide glucuronosohydrolase, EC 3.2.1.31
   SN-38G + H2O <=> SN-38 + beta-D-Glucuronic acid  (cytosol)
   Genes: bpro:PMF13cell1_01417

12. 5,6-dihydro-5-fluorouracil amidohydrolase, EC 3.5.2.2
   5-Fluorodihydrouracil + H2O <=> 2-Fluoro-3-ureidopropionic acid + H+  (cytosol)
   Genes: bpro:PMF13cell1_02758

Subsystem: Drug metabolism - other enzymes